AGORA 1.03 Slackia exigua ATCC 700122: Thiamine metabolism
Organism: Slackia exigua ATCC 700122
8 reactions and 8 genes.

reaction | equation | compartment | EC | gene rule | PMID
4-amino-2-methyl-5-phosphomethylpyrimidine synthetase | 5-amino-1-(5-phospho-D-ribosyl)imidazole + H2O + NAD+ => 4-Amino-2-methyl-5-phosphomethylpyrimidine + 2 Formate + 3 H+ + NADH | cytosol | - | - | -
phosphomethylpyrimidine kinase | 4-Amino-2-methyl-5-phosphomethylpyrimidine + ATP => 2-Methyl-4-amino-5-hydroxymethylpyrimidine diphosphate + ADP | cytosol | 2.7.4.7 | 649764.3.peg.442 | -
thiamine-phosphate diphosphorylase | 2-Methyl-4-amino-5-hydroxymethylpyrimidine diphosphate + 4-Methyl-5-(2-phosphoethyl)-thiazole + H+ => Diphosphate + Thiamin monophosphate | cytosol | 2.5.1.3 | 649764.3.peg.443 | -
thiazole phosphate synthesis | ATP + L-cysteine + 1-deoxy-D-xylulose 5-phosphate + L-tyrosine => 4-Hydroxy-benzyl alcohol + 4-Methyl-5-(2-phosphoethyl)-thiazole + L-alanine + AMP + CO2 + H2O + H+ + Diphosphate | cytosol | - | (g.2778.peg.1298 or g.2778.peg.912 or g.2778.peg.1692) and unknown genes | -
Thiamin Pyrophosphokinase (Ec 2.7.6.2) | ATP + Thiamin => AMP + H+ + Thiamine diphosphate | cytosol | 2.7.6.2 | g.2778.peg.1099 | -
thiaminase | H2O + Thiamin => 4-Amino-5-hydroxymethyl-2-methylpyrimidine + 4-Methyl-5-(2-hydroxyethyl)-thiazole + H+ | cytosol | 3.5.99.2 | g.2778.peg.685 | -
hydroxymethylpyrimidine kinase (ATP) | 4-Amino-5-hydroxymethyl-2-methylpyrimidine + ATP => 4-Amino-2-methyl-5-phosphomethylpyrimidine + ADP + H+ | cytosol | 2.7.1.49 | 649764.3.peg.442 | -
hydroxyethylthiazole kinase | 4-Methyl-5-(2-hydroxyethyl)-thiazole + ATP => 4-Methyl-5-(2-phosphoethyl)-thiazole + ADP + H+ | cytosol | 2.7.1.50 | g.2778.peg.1630 | -

Genes: g.2778.peg.1630, 649764.3.peg.442, g.2778.peg.1298, g.2778.peg.912, g.2778.peg.1692, g.2778.peg.1099, g.2778.peg.685, 649764.3.peg.443